Cell wall biosynthesis in Hafnia alvei FB1
Subsystem of AGORA2 Hafnia alvei FB1, a genome-scale metabolic model of Hafnia alvei FB1, version 2.01. It holds 44 reactions and 21 genes.
Reactions are grouped by the subsystem they have in other AGORA2 strains.

1. CDP-glycerol polyglycerophosphate glycerophosphotransferase (CDPGLYCGPT)
   N-Acetyl-beta-D-mannosaminyl-1,4-N-acetyl-D- glucosaminyldiphosphoundecaprenol + 45 CDPglycerol ⇌ 45 CMP + 45 H+ + Prenol-45n teichoic acid  (cytoplasm)
   Genes: unknown gene and AT03_RS13925

2. Ethanolamine ammonia-lyase (ETHAAL), EC 4.3.1.7
   Ethanolamine → Acetaldehyde + Ammonium  (cytoplasm)
   Genes: AT03_RS09395

3. glucosamine-1-phosphate N-acetyltransferase (G1PACT), EC 2.3.1.157
   Acetyl-CoA + D-Glucosamine 1-phosphate → N-Acetyl-D-glucosamine 1-phosphate + CoA + H+  (cytoplasm)
   Genes: AT03_RS00620 and AT03_RS00620

4. glutamine synthetase (uaaAgld) (GLNSP1), EC 6.3.1.2
   ATP + Ammonium + Undecaprenyl-diphospho-N-acetylmuramoyl-(N-acetylglucosamine)-L-alanyl-D-glutamyl-L-lysyl-D-alanyl-D-alanine → ADP + H+ + phosphate + Undecaprenyl-diphospho-N-acetylmuramoyl-(N-acetylglucosamine)-L-alanyl-D-glutaminyl-L-lysyl-D-alanyl-D-alanine  (cytoplasm)
   Genes: AT03_RS00350

5. Hexadecanoyl(palmitoyl)-glycerol-3-phosphate O-acyltransferase (HDG3PACT)
   Glycerol 3-phosphate + fa6coa,Iso-C16:0 CoA Isohexadecanoyl-CoA ⇌ 1-hexadecanoyl-sn-glycerol 3-phosphate + CoA  (cytoplasm)
   Genes: AT03_RS02565 or (AT03_RS12970 and AT03_RS03930)

6. phosphoglucosamine mutase (PGAMT), EC 5.4.2.10
   D-Glucosamine 1-phosphate ⇌ D-Glucosamine 6-phosphate  (cytoplasm)
   Genes: AT03_RS03460

7. Stearoyl-glycerol-3-phosphate O-acyltransferase (SGAT)
   Glycerol 3-phosphate + Stearoyl-CoA (n-C18:0CoA) → 1-octadecanoyl-sn-glycerol 3-phosphate + CoA  (cytoplasm)
   Genes: AT03_RS02565 or (AT03_RS03930 and AT03_RS12970)

8. Tetradecanoyl-CoA(myristoyl)-glycerol-3-phosphate O-acyltransferase (TDG3PACT)
   Glycerol 3-phosphate + Tetradecanoyl-CoA (n-C14:0CoA) ⇌ 1-tetradecanoyl-sn-glycerol 3-phosphate + CoA  (cytoplasm)
   Genes: AT03_RS02565 or (AT03_RS12970 and AT03_RS03930)

9. dTDP-4-amino-4,6-dideoxy-D-glucose transaminase (TDPAGTA), EC 2.6.1.59
   dTDP-4-dehydro-6-deoxy-alpha-D-glucose(2-) + L-glutamate → 2-Oxoglutarate + dTDP-4-amino-4,6-dideoxy-D-galactose  (cytoplasm)
   Genes: AT03_RS01730

10. dTDP-4-amino-4,6-dideoxy-D-glucose acetyltransferase (TDPADGAT), EC 2.3.1.210
   Acetyl-CoA + dTDP-4-amino-4,6-dideoxy-D-galactose → CoA + dTDP-4-acetamido-4,6-dideoxy-D-galactose + H+  (cytoplasm)
   Genes: AT03_RS01725

11. DTDP-4-Dehydrorhamnose 3, 5-Epimerase (TDPDRE), EC 5.1.3.13
   dTDP-4-dehydro-6-deoxy-alpha-D-glucose(2-) → dTDP-4-dehydro-6-deoxy-L-mannose(2-)  (cytoplasm)

12. myristoyl-lipoteichoic acid synthesis (n=24), linked, unsubstituted (TECA1S140), EC 2.7.8.12
   24 CDPglycerol + Diglucosyl-1,2 dimyristoylglycerol ⇌ 24 CMP + 24 H+ + Myristoyllipoteichoic acid (n=24), linked, unsubstituted  (cytoplasm)
   Genes: AT03_RS13925

13. myristoyl-lipoteichoic acid synthesis (n=24), linked, N-acetylglucosamine substituted (TECA5S140), EC 2.7.8.-
   Myristoyllipoteichoic acid (n=24), linked, unsubstituted + 24 UDP-N-acetyl-alpha-D-glucosamine(2-) ⇌ 24 H+ + Myristoyllipoteichoic acid (n=24), linked, N-acetyl-D-glucosamine + 24 UDP  (cytoplasm)
   Genes: AT03_RS01700

14. palmitoyl-lipoteichoic acid synthesis (n=24), linked, unsubstituted (TECA1S160), EC 2.7.8.12
   24 CDPglycerol + Diglucosyl-1,2 dipalmitoylglycerol ⇌ 24 CMP + 24 H+ + Palmitoyllipoteichoic acid (n=24), linked, unsubstituted  (cytoplasm)
   Genes: AT03_RS13925

15. palmitoyl-lipoteichoic acid synthesis (n=24), linked, N-acetylglucosamine substituted (TECA5S160), EC 2.7.8.-
   Palmitoyllipoteichoic acid (n=24), linked, unsubstituted + 24 UDP-N-acetyl-alpha-D-glucosamine(2-) ⇌ 24 H+ + Palmitoyllipoteichoic acid (n=24), linked, N-acetyl-D-glucosamine + 24 UDP  (cytoplasm)
   Genes: AT03_RS01700

16. stearoyl-lipoteichoic acid synthesis (n=24), linked, unsubstituted (TECA1S180), EC 2.7.8.12
   24 CDPglycerol + Diglucosyl-1,2 distearoylglycerol ⇌ 24 CMP + 24 H+ + Stearoyllipoteichoic acid (n=24), linked, unsubstituted  (cytoplasm)
   Genes: AT03_RS13925

17. stearoyl-lipoteichoic acid synthesis (n=24), linked, N-acetylglucosamine substituted (TECA5S180), EC 2.7.8.-
   Stearoyllipoteichoic acid (n=24), linked, unsubstituted + 24 UDP-N-acetyl-alpha-D-glucosamine(2-) ⇌ 24 H+ + Stearoyllipoteichoic acid (n=24), linked, N-acetyl-D-glucosamine + 24 UDP  (cytoplasm)
   Genes: AT03_RS01700

18. anteisopentadecanoyl-lipoteichoic acid synthesis (n=24), linked, unsubstituted (TECA1SAI15), EC 2.7.8.12
   24 CDPglycerol + Diglucosyl-1,2 dianteisopentadecanoylglycerol ⇌ Anteisopentadecanoyllipoteichoic acid (n=24), linked, unsubstituted + 24 CMP + 24 H+  (cytoplasm)
   Genes: AT03_RS13925

19. anteisopentadecanoyl-lipoteichoic acid synthesis (n=24), linked, N-acetylglucosamine substituted (TECA5SAI15), EC 2.7.8.-
   Anteisopentadecanoyllipoteichoic acid (n=24), linked, unsubstituted + 24 UDP-N-acetyl-alpha-D-glucosamine(2-) ⇌ Anteisopentadecanoyllipoteichoic acid (n=24), linked, N-acetyl-D-glucosamine + 24 H+ + 24 UDP  (cytoplasm)
   Genes: AT03_RS01700

20. anteisoheptadecanoyl-lipoteichoic acid synthesis (n=24), linked, unsubstituted (TECA1SAI17), EC 2.7.8.12
   24 CDPglycerol + Diglucosyl-1,2 dianteisoheptadecanoylglycerol ⇌ Anteisoheptadecanoyllipoteichoic acid (n=24), linked, unsubstituted + 24 CMP + 24 H+  (cytoplasm)
   Genes: AT03_RS13925

21. anteisoheptadecanoyl-lipoteichoic acid synthesis (n=24), linked, N-acetylglucosamine substituted (TECA5SAI17), EC 2.7.8.-
   Anteisoheptadecanoyllipoteichoic acid (n=24), linked, unsubstituted + 24 UDP-N-acetyl-alpha-D-glucosamine(2-) ⇌ Anteisoheptadecanoyllipoteichoic acid (n=24), linked, N-acetyl-D-glucosamine + 24 H+ + 24 UDP  (cytoplasm)
   Genes: AT03_RS01700

22. isotetradecanoyl-lipoteichoic acid synthesis (n=24), linked, unsubstituted (TECA1SI14), EC 2.7.8.12
   24 CDPglycerol + Diglucosyl-1,2 diisotetradecanoylglycerol ⇌ 24 CMP + 24 H+ + Isotetradecanoyllipoteichoic acid (n=24), linked, unsubstituted  (cytoplasm)
   Genes: AT03_RS13925

23. isotetradecanoyl-lipoteichoic acid synthesis (n=24), linked, N-acetylglucosamine substituted (TECA5SI14), EC 2.7.8.-
   Isotetradecanoyllipoteichoic acid (n=24), linked, unsubstituted + 24 UDP-N-acetyl-alpha-D-glucosamine(2-) ⇌ 24 H+ + Isotetradecanoyllipoteichoic acid (n=24), linked, N-acetyl-D-glucosamine + 24 UDP  (cytoplasm)
   Genes: AT03_RS01700

24. isopentadecanoyl-lipoteichoic acid synthesis (n=24), linked, unsubstituted (TECA1SI15), EC 2.7.8.12
   24 CDPglycerol + Diglucosyl-1,2 diisopentadecanoylglycerol ⇌ 24 CMP + 24 H+ + Isopentadecanoyllipoteichoic acid (n=24), linked, unsubstituted  (cytoplasm)
   Genes: AT03_RS13925

25. isopentadecanoyl-lipoteichoic acid synthesis (n=24), linked, N-acetylglucosamine substituted (TECA5SI15), EC 2.7.8.-
   Isopentadecanoyllipoteichoic acid (n=24), linked, unsubstituted + 24 UDP-N-acetyl-alpha-D-glucosamine(2-) ⇌ 24 H+ + Isopentadecanoyllipoteichoic acid (n=24), linked, N-acetyl-D-glucosamine + 24 UDP  (cytoplasm)
   Genes: AT03_RS01700

26. isohexadecanoyl-lipoteichoic acid synthesis (n=24), linked, unsubstituted (TECA1SI16), EC 2.7.8.12
   24 CDPglycerol + Diglucosyl-1,2 diisohexadecanoylglycerol ⇌ 24 CMP + 24 H+ + Isohexadecanoyllipoteichoic acid (n=24), linked, unsubstituted  (cytoplasm)
   Genes: AT03_RS13925

27. isohexadecanoyl-lipoteichoic acid synthesis (n=24), linked, N-acetylglucosamine substituted (TECA5SI16), EC 2.7.8.-
   Isohexadecanoyllipoteichoic acid (n=24), linked, unsubstituted + 24 UDP-N-acetyl-alpha-D-glucosamine(2-) ⇌ 24 H+ + Isohexadecanoyllipoteichoic acid (n=24), linked, N-acetyl-D-glucosamine + 24 UDP  (cytoplasm)
   Genes: AT03_RS01700

28. isoheptadecanoyl-lipoteichoic acid synthesis (n=24), linked, unsubstituted (TECA1SI17), EC 2.7.8.12
   24 CDPglycerol + Diglucosyl-1,2 diisoheptadecanoylglycerol ⇌ 24 CMP + 24 H+ + Isoheptadecanoyllipoteichoic acid (n=24), linked, unsubstituted  (cytoplasm)
   Genes: AT03_RS13925

29. isoheptadecanoyl-lipoteichoic acid synthesis (n=24), linked, N-acetylglucosamine substituted (TECA5SI17), EC 2.7.8.-
   Isoheptadecanoyllipoteichoic acid (n=24), linked, unsubstituted + 24 UDP-N-acetyl-alpha-D-glucosamine(2-) ⇌ 24 H+ + Isoheptadecanoyllipoteichoic acid (n=24), linked, N-acetyl-D-glucosamine + 24 UDP  (cytoplasm)
   Genes: AT03_RS01700

30. UDP-N-acetylenolpyruvoylglucosamine reductase (UAPGR), EC 1.1.1.158
   H+ + NADPH + UDP-N-acetyl-3-O-(1-carboxyvinyl)-D-glucosamine → NADP+ + UDP-N-acetylmuramate  (cytoplasm)
   Genes: AT03_RS02165

31. UDP-N-acetylmuramoyl-L-alanine synthetase (UAMAS), EC 6.3.2.8
   L-alanine + ATP + UDP-N-acetylmuramate → ADP + H+ + phosphate + UDP-N-acetylmuramoyl-L-alanine  (cytoplasm)
   Genes: AT03_RS18185

32. UDP-N-acetylmuramoyl-L-alanyl-D-glutamate synthetase (UAMAGS), EC 6.3.2.9
   ATP + D-Glutamate + UDP-N-acetylmuramoyl-L-alanine → ADP + H+ + phosphate + UDP-N-acetylmuramoyl-L-alanyl-D-glutamate  (cytoplasm)
   Genes: AT03_RS18200

33. UDP-N-acetylmuramoyl-L-alanyl-D-glutamyl-meso-2,6-diaminopimelate synthetase (UAAGDS), EC 6.3.2.13
   meso-2,6-Diaminoheptanedioate + ATP + UDP-N-acetylmuramoyl-L-alanyl-D-glutamate → ADP + H+ + phosphate + UDP-N-acetylmuramoyl-L-alanyl-D-gamma-glutamyl-meso-2,6-diaminopimelate  (cytoplasm)
   Genes: AT03_RS18215

34. UDP-N-acetylmuramoyl-L-alanyl-D-glutamyl-meso-2,6-diaminopimeloyl-D-alanyl-D-alanine synthetase (UGMDDS), EC 6.3.2.15
   D-Alanyl-D-alanine + ATP + UDP-N-acetylmuramoyl-L-alanyl-D-gamma-glutamyl-meso-2,6-diaminopimelate → ADP + H+ + phosphate + UDP-N-acetylmuramoyl-L-alanyl-D-glutamyl-meso-2,6-diaminopimeloyl-D-alanyl-D-alanine  (cytoplasm)

35. phospho-N-acetylmuramoyl-pentapeptide-transferase (meso-2,6-diaminopimelate) (PAPPT3), EC 2.7.8.13
   Undecaprenyl phosphate + UDP-N-acetylmuramoyl-L-alanyl-D-glutamyl-meso-2,6-diaminopimeloyl-D-alanyl-D-alanine → Undecaprenyl-diphospho-N-acetylmuramoyl-L-alanyl-D-glutamyl-meso-2,6-diaminopimeloyl-D-alanyl-D-alanine + UMP  (cytoplasm)
   Genes: AT03_RS18205

36. UDP-N-acetylglucosamine-N-acetylmuramyl-(pentapeptide)pyrophosphoryl-undecaprenol N-acetylglucosamine transferase (UAGPT3), EC 2.4.1.227
   UDP-N-acetyl-alpha-D-glucosamine(2-) + Undecaprenyl-diphospho-N-acetylmuramoyl-L-alanyl-D-glutamyl-meso-2,6-diaminopimeloyl-D-alanyl-D-alanine → H+ + Undecaprenyl-diphospho-N-acetylmuramoyl-(N-acetylglucosamine)-L-ala-D-glu-meso-2,6-diaminopimeloyl-D-ala-D-ala + UDP  (cytoplasm)
   Genes: AT03_RS18190

37. glutamine synthetase (uaagmda) (GLNSP3), EC 6.3.1.2
   ATP + Ammonium + Undecaprenyl-diphospho-N-acetylmuramoyl-(N-acetylglucosamine)-L-ala-D-glu-meso-2,6-diaminopimeloyl-D-ala-D-ala → ADP + H+ + phosphate + Undecaprenyl-diphospho-N-acetylmuramoyl-(N-acetylglucosamine)-L-alanyl-D-glutaminyl-meso-2,6-diaminopimeloyl-D-alanyl-D-alanine  (cytoplasm)
   Genes: AT03_RS00350

38. Peptidoglycan subunit synthesis (PEPGLY)
   Peptidoglycan polymer (n-1 subunits) + H+ + Undecaprenyl-diphospho-N-acetylmuramoyl-(N-acetylglucosamine)-L-ala-D-glu-meso-2,6-diaminopimeloyl-D-ala-D-ala → Peptidoglycan polymer (n subunits) + CO2 + Undecaprenyl diphosphate  (cytoplasm)
   Genes: AT03_RS17705 or AT03_RS20600

39. undecaprenyl-diphosphatase (UDCPDP), EC 3.6.1.27
   H2O + Undecaprenyl diphosphate → H+ + phosphate + Undecaprenyl phosphate  (cytoplasm)
   Genes: AT03_RS03940

40. UDP-N-acetylglucosamine:undecaprenylphosphate N-acetylglucosamine -1-phosphate transferase (ACGAMT), EC 2.7.8.33
   UDP-N-acetyl-alpha-D-glucosamine(2-) + Undecaprenyl phosphate → UMP + Undecaprenyl diphospho N-acetyl-glucosamine  (cytoplasm)
   Genes: AT03_RS01700

41. phospho-N-acetylmuramoyl-pentapeptide-transferase (gamma-glutamate) (PAPPT2), EC 2.7.8.13
   UDP-N-acetylmuramoyl-L-alanyl-gamma-D-glutamyl-L-lysyl-D-alanyl-D-alanine + Undecaprenyl phosphate → Undecaprenyl-diphospho-N-acetylmuramoyl-L-alanyl-gamma-D-glutamyl-L-lysyl-D-alanyl-D-alanine + UMP  (cytoplasm)
   Genes: AT03_RS18205

42. UDP-N-acetylglucosamine-N-acetylmuramyl-(pentapeptide)pyrophosphoryl-undecaprenol N-acetylglucosamine transferase (UAGPT2), EC 2.4.1.227
   Undecaprenyl-diphospho-N-acetylmuramoyl-L-alanyl-gamma-D-glutamyl-L-lysyl-D-alanyl-D-alanine + UDP-N-acetyl-alpha-D-glucosamine(2-) → H+ + Undecaprenyl-diphospho-N-acetylmuramoyl-(N-acetylglucosamine)-L-alanyl-gamma-D-glutamyl-L-lysyl-D-alanyl-D-alanine + UDP  (cytoplasm)
   Genes: AT03_RS18190

43. glutamine synthetase (uaaGgla) (GLNSP2), EC 6.3.1.2
   ATP + Ammonium + Undecaprenyl-diphospho-N-acetylmuramoyl-(N-acetylglucosamine)-L-alanyl-gamma-D-glutamyl-L-lysyl-D-alanyl-D-alanine → ADP + H+ + phosphate + Undecaprenyl-diphospho-N-acetylmuramoyl-(N-acetylglucosamine)-L-alanyl-D-isoglutaminyl-L-lysyl-D-alanyl-D-alanine  (cytoplasm)
   Genes: AT03_RS00350

44. Undecaprenyl diphosphate synthase (UDCPDPS), EC 2.5.1.31
   Farnesyl diphosphate + 8 Isopentenyl diphosphate → 8 Diphosphate + Undecaprenyl diphosphate  (cytoplasm)
   Genes: AT03_RS17445